Nitrogen metabolism in Bacteroides caccae CL03T12C61
Subsystem of 997873.77 (emmamglass/PATHGENN), a genome-scale metabolic model of Bacteroides caccae CL03T12C61. It holds 6 reactions and 15 genes.
The model file names no subsystems; reactions are grouped by the subsystem or pathway that their identifiers have in BiGG, VMH, KEGG or MetaCyc, so a group may be only a fragment of its pathway.
Identifiers like mew:MSWAN_2151 are KEGG genes, often of other species, which seem to stand in for this genome's matching genes.

reaction | equation | compartment | EC | gene rule | PMID
rxn27936_c: Hydroxylamine Reductase (Nadh) | NADH + Hydroxylamine + 2 H+ → NAD + NH3 + H2O | cytosol | 1.7.1.10, 1.7.99.1 | mew:MSWAN_2151 or bcac:CGC64_12495 | -
rxn01016_c: ATP:carbamate phosphotransferase | Carbamate + ATP ⇌ ADP + Carbamoylphosphate | cytosol | 2.7.2.2 | haxi:HAALTHF_04080n or bcac:CGC64_14280 or bcac:CGC64_14275 or bcac:CGC64_06070 | -
rxn03978_c: ammonia:ferricytochrome-c oxidoreductase | 2 H2O + NH3 + 6 Cytochrome c3+ ⇌ Nitrite + 7 H+ + 6 Cytochrome c2+ | cytosol | 1.7.2.2 | bcac:CGC64_15420 or dak:DaAHT2_0048 or ete:ETEE_1009 or bcac:CGC64_15415 | -
rxn14250_c: ethylnitronate:oxygen 2-oxidoreductase (nitrite-forming) | Ethylnitronate + O2 + H+ + FMNH2 ⇌ H2O + FMN + Acetaldehyde + Nitrite | cytosol | 1.13.12.16 | bao:BAMF_2926 | -
rxn14028_c: ammonium-hydroxide:NADP+ oxidoreductase | 3 NADH + 4 H+ + Nitrite → NH4OH + H2O + 3 NAD | cytosol | 1.7.1.4 | chy:CHY_2596 | -
rxn06874_c: reduced ferredoxin:dinitrogen oxidoreductase (ATP-hydrolysing) | N2 + 16 H2O + 16 ATP + 8 Reducedferredoxin ⇌ 16 ADP + 16 Phosphate + 2 NH3 + 6 H+ + 8 Oxidizedferredoxin + H2 | cytosol | 1.18.6.1 | mvn:Mevan_1152 or mmai:sS8_5465 or mpur:MARPU_03080 | -